KBase model GCF_000143845.1: D-Glutamine and D-glutamate metabolism
Organism: Olsenella uli DSM 7084
3 reactions and 3 genes.
The model file names no subsystems; reactions are grouped by the subsystem or pathway that their identifiers have in BiGG, VMH, KEGG or MetaCyc, so a group may be only a fragment of its pathway.

1. UDP-N-acetylmuramate:L-alanine ligase (ADP-forming), EC 6.3.2.8
   ATP + L-Alanine + UDP-MurNAc => ADP + Phosphate + H+ + UDP-N-acetylmuramoyl-L-alanine  (cytosol)
   Genes: murC [OLSU_RS05510]
   KEGG R03193

2. UDP-N-acetylmuramoyl-L-alanine:D-glutamate ligase(ADP-forming), EC 6.3.2.9
   ATP + D-Glutamate + UDP-N-acetylmuramoyl-L-alanine => ADP + Phosphate + H+ + UDP-N-acetylmuramoyl-L-alanyl-D-glutamate  (cytosol)
   Genes: murD [OLSU_RS05525]
   KEGG R02783

3. glutamate racemase, EC 5.1.1.3
   L-Glutamate <=> D-Glutamate  (cytosol)
   Genes: murI [OLSU_RS02040]
   KEGG R00260